One subsystem of Gut microbiome atlas model msp_0194, a genome-scale metabolic model of [Clostridium] sp. 42 12 & CAG:75 (metagenomic species pangenome msp_0194): 167 reactions.
The model file names no subsystems; reactions are grouped by the subsystem or pathway that their identifiers have in BiGG, VMH, KEGG or MetaCyc, so a group may be only a fragment of its pathway.

1. t_Cl
   Cl- [boundary] <=> Cl- [cytosol]

2. t_Sulfate
   Sulfate [boundary] <=> Sulfate [cytosol]

3. t_Cu2+
   Cu2+ [boundary] <=> Cu2+ [cytosol]

4. t_Mg
   Mg [boundary] <=> Mg [cytosol]

5. t_Ca2+
   Ca2+ [boundary] <=> Ca2+ [cytosol]

6. t_NH3
   NH3 [boundary] <=> NH3 [cytosol]

7. t_H2O
   H2O [boundary] <=> H2O [cytosol]

8. t_Biomass
   Biomass [boundary] <=> Biomass [cytosol]

9. t_Butyrate
   Butyrate [boundary] <=> Butyrate [cytosol]

10. t_D-Lactate
   D-Lactate [boundary] <=> D-Lactate [cytosol]

11. t_Ethanol
   Ethanol [boundary] <=> Ethanol [cytosol]

12. t_Formate
   Formate [boundary] <=> Formate [cytosol]

13. t_H2
   H2 [boundary] <=> H2 [cytosol]

14. t_L-Lactate
   L-Lactate [boundary] <=> L-Lactate [cytosol]

15. t_Nitrite
   Nitrite [boundary] <=> Nitrite [cytosol]

16. t_Phosphate
   Phosphate [boundary] <=> Phosphate [cytosol]

17. t_Propionate
   Propionate [boundary] <=> Propionate [cytosol]

18. t_O2
   O2 [boundary] <=> O2 [cytosol]

19. t_D-Glucose
   D-Glucose [boundary] <=> D-Glucose [cytosol]

20. t_CO2
   CO2 [boundary] <=> CO2 [cytosol]

21. t_Acetate
   Acetate [boundary] <=> Acetate [cytosol]

22. t_Succinate
   Succinate [boundary] <=> Succinate [cytosol]

23. t_H2S
   H2S [boundary] <=> H2S [cytosol]

24. t_Fe2
   Fe2+ [boundary] <=> Fe2+ [cytosol]

25. t_fe3
   fe3 [boundary] <=> fe3 [cytosol]

26. t_Acetaldehyde
   Acetaldehyde [boundary] <=> Acetaldehyde [cytosol]

27. t_Adenosine
   Adenosine [boundary] <=> Adenosine [cytosol]

28. t_Allantoin
   Allantoin [boundary] <=> Allantoin [cytosol]

29. t_AMP
   AMP [boundary] <=> AMP [cytosol]

30. t_Amylotriose
   Amylotriose [boundary] <=> Amylotriose [cytosol]

31. t_BIOT
   BIOT [boundary] <=> BIOT [cytosol]

32. t_Choline
   Choline [boundary] <=> Choline [cytosol]

33. t_Cytidine
   Cytidine [boundary] <=> Cytidine [cytosol]

34. t_Cytosine
   Cytosine [boundary] <=> Cytosine [cytosol]

35. t_DAlanine
   D-Alanine [boundary] <=> D-Alanine [cytosol]

36. t_Deoxyadenosine
   Deoxyadenosine [boundary] <=> Deoxyadenosine [cytosol]

37. t_Deoxycytidine
   Deoxycytidine [boundary] <=> Deoxycytidine [cytosol]

38. t_Deoxyguanosine
   Deoxyguanosine [boundary] <=> Deoxyguanosine [cytosol]

39. t_Deoxyinosine
   Deoxyinosine [boundary] <=> Deoxyinosine [cytosol]

40. t_Deoxyuridine
   Deoxyuridine [boundary] <=> Deoxyuridine [cytosol]

41. t_DRibose
   D-Ribose [boundary] <=> D-Ribose [cytosol]

42. t_DSerine
   D-Serine [boundary] <=> D-Serine [cytosol]

43. t_Glycerol
   Glycerol [boundary] <=> Glycerol [cytosol]

44. t_GSH
   GSH [boundary] <=> GSH [cytosol]

45. t_Guanine
   Guanine [boundary] <=> Guanine [cytosol]

46. t_H2S2O3
   H2S2O3 [boundary] <=> H2S2O3 [cytosol]

47. t_Heme
   Heme [boundary] <=> Heme [cytosol]

48. t_Homocysteine
   Homocysteine [boundary] <=> Homocysteine [cytosol]

49. t_HYXN
   HYXN [boundary] <=> HYXN [cytosol]

50. t_Inosine
   Inosine [boundary] <=> Inosine [cytosol]

51. t_LACT
   LACT [boundary] <=> LACT [cytosol]

52. t_LAlanine
   L-Alanine [boundary] <=> L-Alanine [cytosol]

53. t_LArabinose
   L-Arabinose [boundary] <=> L-Arabinose [cytosol]

54. t_LArginine
   L-Arginine [boundary] <=> L-Arginine [cytosol]

55. t_LAsparagine
   L-Asparagine [boundary] <=> L-Asparagine [cytosol]

56. t_LAspartate
   L-Aspartate [boundary] <=> L-Aspartate [cytosol]

57. t_LCysteine
   L-Cysteine [boundary] <=> L-Cysteine [cytosol]

58. t_LGlutamate
   L-Glutamate [boundary] <=> L-Glutamate [cytosol]

59. t_LGlutamine
   L-Glutamine [boundary] <=> L-Glutamine [cytosol]

60. t_LHistidine
   L-Histidine [boundary] <=> L-Histidine [cytosol]

61. t_LInositol
   L-Inositol [boundary] <=> L-Inositol [cytosol]

62. t_LIsoleucine
   L-Isoleucine [boundary] <=> L-Isoleucine [cytosol]

63. t_LLeucine
   L-Leucine [boundary] <=> L-Leucine [cytosol]

64. t_LLysine
   L-Lysine [boundary] <=> L-Lysine [cytosol]

65. t_LMethionine
   L-Methionine [boundary] <=> L-Methionine [cytosol]

66. t_LPhenylalanine
   L-Phenylalanine [boundary] <=> L-Phenylalanine [cytosol]

67. t_LThreonine
   L-Threonine [boundary] <=> L-Threonine [cytosol]

68. t_LTryptophan
   L-Tryptophan [boundary] <=> L-Tryptophan [cytosol]

69. t_LTyrosine
   L-Tyrosine [boundary] <=> L-Tyrosine [cytosol]

70. t_LValine
   L-Valine [boundary] <=> L-Valine [cytosol]

71. t_Maltose
   Maltose [boundary] <=> Maltose [cytosol]

72. t_Niacin
   Niacin [boundary] <=> Niacin [cytosol]

73. t_Ornithine
   Ornithine [boundary] <=> Ornithine [cytosol]

74. t_PPi
   PPi [boundary] <=> PPi [cytosol]

75. t_Pyridoxol
   Pyridoxol [boundary] <=> Pyridoxol [cytosol]

76. t_XAN
   XAN [boundary] <=> XAN [cytosol]

77. t_1,3Propanediol
   1,3-Propanediol [boundary] <=> 1,3-Propanediol [cytosol]

78. t_5Deoxyadenosine
   5'-Deoxyadenosine [boundary] <=> 5'-Deoxyadenosine [cytosol]

79. t_Acetoacetate
   Acetoacetate [boundary] <=> Acetoacetate [cytosol]

80. t_BET
   BET [boundary] <=> BET [cytosol]

81. t_Calomide
   Calomide [boundary] <=> Calomide [cytosol]

82. t_Carnosine
   Carnosine [boundary] <=> Carnosine [cytosol]

83. t_Cbl
   Cbl [boundary] <=> Cbl [cytosol]

84. t_Citrate
   Citrate [boundary] <=> Citrate [cytosol]

85. t_CysGly
   Cys-Gly [boundary] <=> Cys-Gly [cytosol]

86. t_Dulcose
   Dulcose [boundary] <=> Dulcose [cytosol]

87. t_Glycine
   Glycine [boundary] <=> Glycine [cytosol]

88. t_Glycolaldehyde
   Glycolaldehyde [boundary] <=> Glycolaldehyde [cytosol]

89. t_LProline
   L-Proline [boundary] <=> L-Proline [cytosol]

90. t_Maltohexaose
   Maltohexaose [boundary] <=> Maltohexaose [cytosol]

91. t_Methanol
   Methanol [boundary] <=> Methanol [cytosol]

92. t_NAcetylDglucosamine
   N-Acetyl-D-glucosamine [boundary] <=> N-Acetyl-D-glucosamine [cytosol]

93. t_PM
   PM [boundary] <=> PM [cytosol]

94. t_Putrescine
   Putrescine [boundary] <=> Putrescine [cytosol]

95. t_Pyridoxal
   Pyridoxal [boundary] <=> Pyridoxal [cytosol]

96. t_Riboflavin
   Riboflavin [boundary] <=> Riboflavin [cytosol]

97. t_Sorbitol
   Sorbitol [boundary] <=> Sorbitol [cytosol]

98. t_Spermidine
   Spermidine [boundary] <=> Spermidine [cytosol]

99. t_Sucrose
   Sucrose [boundary] <=> Sucrose [cytosol]

100. t_Taurine
   Taurine [boundary] <=> Taurine [cytosol]

101. t_Thiamin
   Thiamin [boundary] <=> Thiamin [cytosol]

102. t_Thymidine
   Thymidine [boundary] <=> Thymidine [cytosol]

103. t_Thyminose
   Thyminose [boundary] <=> Thyminose [cytosol]

104. t_TRHL
   TRHL [boundary] <=> TRHL [cytosol]

105. t_Uracil
   Uracil [boundary] <=> Uracil [cytosol]

106. t_Uridine
   Uridine [boundary] <=> Uridine [cytosol]

107. t_Mn2+
   Mn2+ [boundary] <=> Mn2+ [cytosol]

108. t_Formaldehyde
   Formaldehyde [boundary] <=> Formaldehyde [cytosol]

109. t_Fumarate
   Fumarate [boundary] <=> Fumarate [cytosol]

110. t_Oxidized glutathione
   Oxidized glutathione [boundary] <=> Oxidized glutathione [cytosol]

111. t_Adenine
   Adenine [boundary] <=> Adenine [cytosol]

112. t_Nicotinamide
   Nicotinamide [boundary] <=> Nicotinamide [cytosol]

113. t_4-Hydroxybenzoate
   4-Hydroxybenzoate [boundary] <=> 4-Hydroxybenzoate [cytosol]

114. t_Co2+
   Co2+ [boundary] <=> Co2+ [cytosol]

115. t_D-Arabinose
   D-Arabinose [boundary] <=> D-Arabinose [cytosol]

116. t_D-Glutamate
   D-Glutamate [boundary] <=> D-Glutamate [cytosol]

117. t_Nitrate
   Nitrate [boundary] <=> Nitrate [cytosol]

118. t_Chorismate
   Chorismate [boundary] <=> Chorismate [cytosol]

119. t_Folate
   Folate [boundary] <=> Folate [cytosol]

120. t_N-Acetyl-D-mannosamine
   N-Acetyl-D-mannosamine [boundary] <=> N-Acetyl-D-mannosamine [cytosol]

121. t_Siroheme
   Siroheme [boundary] <=> Siroheme [cytosol]

122. t_Selenate
   Selenate [boundary] <=> Selenate [cytosol]

123. t_Menaquinone 7
   Menaquinone 7 [boundary] <=> Menaquinone 7 [cytosol]

124. NADH dehydrogenase (menaquinone-7 & 4 protons), EC 1.6.5.3
   NADH [cytosol] + 5 H+ [cytosol] + Menaquinone 7 [cytosol] => NAD [cytosol] + mql7 [cytosol] + 4 H+ [extracellularC]

125. NADH dehydrogenase (Menaquinone 7 & 2 protons)
   NADH [cytosol] + 3 H+ [cytosol] + Menaquinone 7 [cytosol] => NAD [cytosol] + mql7 [cytosol] + 2 H+ [extracellularC]

126. t_2-Demethylmenaquinone 8
   2-Demethylmenaquinone 8 [boundary] <=> 2-Demethylmenaquinone 8 [cytosol]

127. NADH dehydrogenase (demethylmenaquinone-8 & 3 protons) (periplasm), EC 1.6.5.3
   NADH [cytosol] + 2-Demethylmenaquinone 8 [cytosol] + H+ [extracellularC] => NAD [cytosol] + 2-Demethylmenaquinol 8 [cytosol]

128. NADH dehydrogenase (demethylmenaquinone-8 & 2.8 protons), EC 1.6.5.3
   NADH [cytosol] + 3.8 H+ [cytosol] + 2-Demethylmenaquinone 8 [cytosol] => NAD [cytosol] + 2-Demethylmenaquinol 8 [cytosol] + 2.8 H+ [extracellularC]

129. t_Menaquinone 8
   Menaquinone 8 [boundary] <=> Menaquinone 8 [cytosol]

130. NADH dehydrogenase (menaquinone-8 & 3 protons) (periplasm), EC 1.6.5.3
   NADH [cytosol] + 4 H+ [cytosol] + Menaquinone 8 [cytosol] => NAD [cytosol] + Menaquinol 8 [cytosol] + 3 H+ [extracellularC]

131. NADH dehydrogenase (menaquinone-8 & 2 protons), EC 1.6.5.3
   NADH [cytosol] + 3 H+ [cytosol] + Menaquinone 8 [cytosol] => NAD [cytosol] + Menaquinol 8 [cytosol] + 2 H+ [extracellularC]

132. t_Ubiquinone-8
   Ubiquinone-8 [boundary] <=> Ubiquinone-8 [cytosol]

133. t_2-Oxobutyrate
   2-Oxobutyrate [boundary] <=> 2-Oxobutyrate [cytosol]

134. t_3MOP
   3MOP [boundary] <=> 3MOP [cytosol]

135. t_ABEE
   ABEE [boundary] <=> ABEE [cytosol]

136. t_Neu5Ac
   Neu5Ac [boundary] <=> Neu5Ac [cytosol]

137. t_Glycerol-3-phosphate
   Glycerol-3-phosphate [boundary] <=> Glycerol-3-phosphate [cytosol]

138. t_H+
   H+ [boundary] <=> H+ [cytosol]

139. t_indol
   indol [boundary] <=> indol [cytosol]

140. t_Nicotinamide ribonucleotide
   Nicotinamide ribonucleotide [boundary] <=> Nicotinamide ribonucleotide [cytosol]

141. t_PAN
   PAN [boundary] <=> PAN [cytosol]

142. t_Pyridoxal phosphate
   Pyridoxal phosphate [boundary] <=> Pyridoxal phosphate [cytosol]

143. t_Zn2+
   Zn2+ [boundary] <=> Zn2+ [cytosol]

144. t_1,2-Diacyl-sn-glycerol dioctadecanoyl
   1,2-Diacyl-sn-glycerol dioctadecanoyl [boundary] <=> 1,2-Diacyl-sn-glycerol dioctadecanoyl [cytosol]

145. t_meso-2,6-Diaminopimelate
   meso-2,6-Diaminopimelate [boundary] <=> meso-2,6-Diaminopimelate [cytosol]

146. t_L-Serine
   L-Serine [boundary] <=> L-Serine [cytosol]

147. t_D-Fructose
   D-Fructose [boundary] <=> D-Fructose [cytosol]

148. t_D-Mannose
   D-Mannose [boundary] <=> D-Mannose [cytosol]

149. t_D-Mannitol
   D-Mannitol [boundary] <=> D-Mannitol [cytosol]

150. t_beta D-Galactose
   beta D-Galactose [boundary] <=> beta D-Galactose [cytosol]

151. t_L-Fucose
   L-Fucose [boundary] <=> L-Fucose [cytosol]

152. t_Arabinan
   Arabinan [boundary] <=> Arabinan [cytosol]

153. t_Starch
   Starch [boundary] <=> Starch [cytosol]

154. t_octanoate
   octanoate [boundary] <=> octanoate [cytosol]

155. t_Melibiose
   Melibiose [boundary] <=> Melibiose [cytosol]

156. t_Amylose
   Amylose [boundary] <=> Amylose [cytosol]

157. t_Raffinose_Melitose
   Melitose [boundary] <=> Melitose [cytosol]

158. t_Isovaleric_acid
   Isovaleric acid [boundary] <=> Isovaleric acid [cytosol]

159. t_H2O2
   H2O2 [boundary] <=> H2O2 [cytosol]

160. t_Nitric_oxide
   NO [boundary] <=> NO [cytosol]

161. NADH dehydrogenase (ubiquinone-8 & 3 protons) (periplasm), EC 1.6.5.3
   NADH [cytosol] + 4 H+ [cytosol] + Ubiquinone-8 [cytosol] => NAD [cytosol] + Ubiquinol-8 [cytosol] + 3 H+ [extracellularC]

162. NADH:ubiquinone oxidoreductase, EC 1.6.5.3, 1.6.99.3
   QH2 [cytosol] => Q [cytosol] + 2 H+ [extracellularC]

163. NADH dehydrogenase (ubiquinone-8 & 4 protons), EC 1.6.5.3
   NADH [cytosol] + 5 H+ [cytosol] + Ubiquinone-8 [cytosol] => NAD [cytosol] + Ubiquinol-8 [cytosol] + 4 H+ [extracellularC]

164. NADH dehydrogenase (methylmenaquinone-7 & 4 protons), EC 1.6.5.3
   NADH [cytosol] + 5 H+ [cytosol] + methylmenaquinone 7 [cytosol] => NAD [cytosol] + methymenaquinol 7 [cytosol] + 4 H+ [extracellularC]

165. NADH dehydrogenase (ubiquinone-8 & 3.5 protons), EC 1.6.5.3
   NADH [cytosol] + 4.5 H+ [cytosol] + Ubiquinone-8 [cytosol] => NAD [cytosol] + Ubiquinol-8 [cytosol] + 3.5 H+ [extracellularC]

166. t_Sulfite
   Sulfite [boundary] <=> Sulfite [cytosol]

167. t_Nitrogen
   N2 [boundary] <=> N2 [cytosol]

Subsystem: Transport